2702.93 (emmamglass/Gardnerella_Pangenome): Porphyrin and chlorophyll metabolism
Organism: Gardnerella vaginalis
14 reactions and 13 genes.
The model file names no subsystems; reactions are grouped by the subsystem or pathway that their identifiers have in BiGG, VMH, KEGG or MetaCyc, so a group may be only a fragment of its pathway.
Gene identifiers with a prefix, such as bpsa:BBU_1201, appear to be sequence matches in KEGG and can belong to other species.

- Nicotinate ribonucleotide + Dimethylbenzimidazole <-> Niacin + alpha-Ribazole 5'-phosphate + H+ in the cytosol. CobT (EC 2.4.2.21), encoded by bpsa:BBU_1201 or bpl:BURPS1106A_1037.
- Co2+ + Sirohydrochlorin <-> Cobalt-precorrin 2 + 2 H+ in the cytosol. Anaerobic Cobalt Chelatase (EC 4.99.1.3), encoded by kal:KALB_1452.
- Cobalt-precorrin 5B + S-Adenosyl-L-methionine <-> Cobalt-precorrin 6 + S-Adenosyl-homocysteine + H+ in the cytosol. S-Adenosyl-L-Methionine:Cobalt-Precorrin-5B (C1)-Methyltransferase (EC 2.1.1.195), encoded by pth:PTH_0951.
- L-Glutamate1-semialdehyde <-> 5-Aminolevulinate in the cytosol. (S)-4-Amino-5-oxopentanoate 4,5-aminomutase (EC 5.4.3.8), encoded by ckp:ckrop_1905.
- Mg-Protoporphyrin IX 13-monomethyl ester + H2O + A <-> 13(1)-Hydroxy-Mg-protoporphyrin IX 13-monomethyl ester + AH2 in the cytosol. rxn11665, encoded by sls:SLINC_6339 or cyj:Cyan7822_3999.
- 13(1)-Hydroxy-Mg-protoporphyrin IX 13-monomethyl ester + A <-> 13(1)-Oxo-Mg-protoporphyrin IX 13-monomethyl ester + AH2 in the cytosol. rxn11666, encoded by sls:SLINC_6339 or cyj:Cyan7822_3999.
- 13(1)-Oxo-Mg-protoporphyrin IX 13-monomethyl ester + A <-> Divinylprotochlorophyllide + AH2 in the cytosol. rxn11667, encoded by sls:SLINC_6339 or cyj:Cyan7822_3999.
- CoproporphyrinogenIII + 2 S-Adenosyl-L-methionine <-> ProtoporphyrinogenIX + 2 5'-Deoxyadenosine + 2 CO2 + 2 L-Methionine in the cytosol. Coproporphyrinogen-Iii:S-Adenosyl-L-Methionine Oxidoreductase(Decarboxylating) (EC 1.3.98.3, 1.3.99.22), encoded by dfo:Dform_00671.
- Cobalt-precorrin 8 <-> Cobyrinate + H+ in the cytosol. precorrin-8X methylmutase (EC 5.4.1.2, 5.4.99.60), encoded by oni:Osc7112_1118.
- Precorrin 8 + 3 H+ <-> Hydrogenobyrinate in the cytosol. Precorrin 8X 11,12-methylmutase (EC 5.4.1.2, 5.4.99.61), encoded by oni:Osc7112_1118.
- Mg + Protoporphyrin + H2O + ATP <-> Mg-protoporphyrin IX + ADP + Phosphate + 3 H+ in the cytosol. Magnesium-protoporphyrin IX chelatase (EC 6.6.1.1), encoded by mka:MK0192.
- Adenosyl cobyrinate diamide + 4 H2O + 4 ATP + 4 L-Glutamine <-> Adenosylcobyric acid + 4 ADP + 4 Phosphate + 4 L-Glutamate + 4 H+ in the cytosol. adenosylcobyric acid synthase (glutamine-hydrolysing) (EC 6.3.5.10), encoded by fpa:FPR_29070.
- tRNA-Glu + ATP + L-Glutamate <-> L-Glutamyl-tRNA-Glu + PPi + AMP + H+ in the cytosol. Glutamate--Trna Ligase (EC 6.1.1.17, 6.1.1.24), encoded by bang:BBAG_0282.
- 4 Fe2+ + O2 + 4 H+ <-> 4 fe3 + 2 H2O in the cytosol. Ferroxidase, Iron Ii:Oxygen Oxidoreductase (EC 1.16.3.1), encoded by cnc:CNE_1c21530.